Pathway: Metabolic pathways - Candidatus Planktophila limnetica (part 3 of 5)
KEGG pathway plim01100
Organism: Candidatus Planktophila limnetica (Prokaryotes > Bacteria > Actinomycetota > Planktophila)
The steps and any description are KEGG's general ones. This genome's genes are matched to them by orthology.

[Shikimate pathway, phosphoenolpyruvate + erythrose-4P => chorismate (module M00022, partly present)]
3. 3-Dehydroquinate <=> 3-Dehydroshikimate. 3-Dehydroquinate <=> 3-Dehydroshikimate + H2O (R03084, EC 4.2.1.10). Catalysed by 3-dehydroquinate dehydratase II: PHILAsVB114_03265.
4. 3-Dehydroshikimate <=> Shikimate. Reaction R02413. No gene is listed for this step.
5. Shikimate <=> Shikimate 3-phosphate. ATP + Shikimate <=> ADP + Shikimate 3-phosphate (R02412, EC 2.7.1.71). Catalysed by shikimate kinase: PHILAsVB114_03255.
6. Shikimate 3-phosphate <=> 5-O-(1-Carboxyvinyl)-3-phosphoshikimate. Phosphoenolpyruvate + Shikimate 3-phosphate <=> Orthophosphate + 5-O-(1-Carboxyvinyl)-3-phosphoshikimate (R03460, EC 2.5.1.19). Catalysed by 3-phosphoshikimate 1-carboxyvinyltransferase: PHILAsVB114_06000.
7. 5-O-(1-Carboxyvinyl)-3-phosphoshikimate <=> Chorismate. 5-O-(1-Carboxyvinyl)-3-phosphoshikimate <=> Chorismate + Orthophosphate (R01714, EC 4.2.3.5). Catalysed by chorismate synthase: PHILAsVB114_03250.

[Tryptophan biosynthesis, chorismate => tryptophan (module M00023, partly present)]
1. Chorismate <=> Anthranilate. Chorismate + Ammonia <=> Anthranilate + Pyruvate + H2O (R00985, EC 4.1.3.27). Catalysed by anthranilate synthase component I: PHILAsVB114_04000. Alternatively: Chorismate + L-Glutamine <=> Anthranilate + Pyruvate + L-Glutamate (R00986, EC 4.1.3.27). Catalysed by anthranilate synthase component I: PHILAsVB114_04000.
2. Anthranilate <=> N-(5-Phospho-D-ribosyl)anthranilate. N-(5-Phospho-D-ribosyl)anthranilate + Diphosphate <=> Anthranilate + 5-Phospho-alpha-D-ribose 1-diphosphate (R01073, EC 2.4.2.18). Catalysed by anthranilate phosphoribosyltransferase: PHILAsVB114_03055.
3. N-(5-Phospho-D-ribosyl)anthranilate <=> 1-(2-Carboxyphenylamino)-1-deoxy-D-ribulose 5-phosphate (R03509, EC 5.3.1.24). Catalysed by phosphoribosyl isomerase A: PHILAsVB114_04015.
4. 1-(2-Carboxyphenylamino)-1-deoxy-D-ribulose 5-phosphate <=> Indoleglycerol phosphate. 1-(2-Carboxyphenylamino)-1-deoxy-D-ribulose 5-phosphate <=> Indoleglycerol phosphate + CO2 + H2O (R03508, EC 4.1.1.48). Catalysed by indole-3-glycerol phosphate synthase: PHILAsVB114_03995.
5. Indoleglycerol phosphate <=> L-Tryptophan. L-Serine + Indoleglycerol phosphate <=> L-Tryptophan + D-Glyceraldehyde 3-phosphate + H2O (R02722, EC 4.2.1.20). Catalysed by tryptophan synthase alpha chain: PHILAsVB114_03985; tryptophan synthase beta chain: PHILAsVB114_03990.

[De novo pyrimidine biosynthesis, glutamine (+ PRPP) => UMP (module M00051, partly present)]
1. L-Glutamine <=> Carbamoyl phosphate. 2 ATP + L-Glutamine + HCO3- + H2O <=> 2 ADP + Orthophosphate + L-Glutamate + Carbamoyl phosphate (R00575, EC 6.3.5.5). Catalysed by carbamoyl-phosphate synthase large subunit: PHILAsVB114_03305; carbamoyl-phosphate synthase small subunit: PHILAsVB114_03300.
2. Carbamoyl phosphate <=> N-Carbamoyl-L-aspartate. Carbamoyl phosphate + L-Aspartate <=> Orthophosphate + N-Carbamoyl-L-aspartate (R01397, EC 2.1.3.2). Catalysed by aspartate carbamoyltransferase catalytic subunit: PHILAsVB114_03290.
3. N-Carbamoyl-L-aspartate <=> (S)-Dihydroorotate. (S)-Dihydroorotate + H2O <=> N-Carbamoyl-L-aspartate (R01993, EC 3.5.2.3). Catalysed by dihydroorotase: PHILAsVB114_03295.
4. (S)-Dihydroorotate <=> Orotate. (S)-Dihydroorotate + NAD+ <=> Orotate + H+ + NADH (R01869, EC 1.3.1.14). Catalysed by dihydroorotate dehydrogenase electron transfer subunit: PHILAsVB114_03310; dihydroorotate dehydrogenase (NAD+) catalytic subunit: PHILAsVB114_03315.
5. Orotate + 5-Phospho-alpha-D-ribose 1-diphosphate <=> Orotidine 5'-phosphate. Orotidine 5'-phosphate + Diphosphate <=> Orotate + 5-Phospho-alpha-D-ribose 1-diphosphate (R01870, EC 2.4.2.10). Catalysed by orotate phosphoribosyltransferase: PHILAsVB114_06705.
6. Orotidine 5'-phosphate <=> UMP. Orotidine 5'-phosphate <=> UMP + CO2 (R00965, EC 4.1.1.23). Catalysed by orotidine-5'-phosphate decarboxylase: PHILAsVB114_03320.

[Pyrimidine deoxyribonucleotide biosynthesis, UDP => dTTP (module M00938, partly present)]
1. UDP <=> dUDP. Reaction R02018 (PHILAsVB114_04440), as in step 7 of module M00053.
2. dUDP <=> dUTP. Reaction R02331 (PHILAsVB114_02185), as in step 8 of module M00053.
3. dUTP <=> dUMP. dUTP + H2O <=> dUMP + Diphosphate (R02100, EC 3.6.1.23). Catalysed by dUTP diphosphatase: PHILAsVB114_02740.
4. dUMP <=> dTMP. 5,10-Methylenetetrahydrofolate + dUMP + NADPH + H+ <=> Tetrahydrofolate + dTMP + NADP+ (R06613, EC 2.1.1.148). Catalysed by thymidylate synthase (FAD): PHILAsVB114_02485.
5. dTMP <=> dTDP. ATP + dTMP <=> ADP + dTDP (R02094, EC 2.7.4.9). Catalysed by dTMP kinase: PHILAsVB114_06675.
6. dTDP <=> dTTP. ATP + dTDP <=> ADP + dTTP (R02093, EC 2.7.4.6). Catalysed by nucleoside-diphosphate kinase: PHILAsVB114_02185.

[NAD biosynthesis, tryptophan => quinolinate => NAD (module M00912, partly present)]
1. L-Tryptophan <=> L-Formylkynurenine. L-Tryptophan + Oxygen <=> L-Formylkynurenine (R00678, EC 1.13.11.11). Catalysed by tryptophan 2,3-dioxygenase: PHILAsVB114_00270.
2. L-Formylkynurenine <=> L-Kynurenine. Reaction R01959. No gene is listed for this step.
3. L-Kynurenine <=> 3-Hydroxy-L-kynurenine. Reaction R01960. No gene is listed for this step.
4. 3-Hydroxy-L-kynurenine <=> 3-Hydroxyanthranilate. 3-Hydroxy-L-kynurenine + H2O <=> 3-Hydroxyanthranilate + L-Alanine (R02668, EC 3.7.1.3). Catalysed by kynureninase: PHILAsVB114_00275.
5. 3-Hydroxyanthranilate <=> 2-Amino-3-carboxymuconate semialdehyde. Reaction R02665. No gene is listed for this step.
6. 2-Amino-3-carboxymuconate semialdehyde <=> Quinolinate. Quinolinate + H2O <=> 2-Amino-3-carboxymuconate semialdehyde (R04293). Non-enzymatic.
7. Quinolinate <=> Nicotinate D-ribonucleotide. Reaction R03348 (PHILAsVB114_06490), as in step 3 of module M00115.
8. Nicotinate D-ribonucleotide <=> Deamino-NAD+. Reaction R03005 (PHILAsVB114_05175), as in step 4 of module M00115.
9. Deamino-NAD+ <=> NAD+. Reaction R00257 (PHILAsVB114_05425), as in step 5 of module M00115.

[Molybdenum cofactor biosynthesis, GTP => molybdenum cofactor (module M00880, partly present)]
1. GTP <=> (8S)-3',8-Cyclo-7,8-dihydroguanosine 5'-triphosphate. GTP + S-Adenosyl-L-methionine + Reduced acceptor <=> (8S)-3',8-Cyclo-7,8-dihydroguanosine 5'-triphosphate + 5'-Deoxyadenosine + L-Methionine + Acceptor (R09394, EC 4.1.99.22). Catalysed by GTP 3',8-cyclase: PHILAsVB114_05585.
2. (8S)-3',8-Cyclo-7,8-dihydroguanosine 5'-triphosphate <=> Precursor Z. (8S)-3',8-Cyclo-7,8-dihydroguanosine 5'-triphosphate + H2O <=> Precursor Z + Diphosphate (R11372, EC 4.6.1.17). Catalysed by cyclic pyranopterin monophosphate synthase: PHILAsVB114_05600.
3. Precursor Z <=> Molybdopterin. Precursor Z + 2 Thiocarboxy-[sulfur-carrier protein] <=> Molybdopterin + 2 Sulfur-carrier protein (R09395, EC 2.8.1.12). Catalysed by molybdopterin synthase catalytic subunit: PHILAsVB114_05590.
4. Molybdopterin <=> Adenylated molybdopterin. Reaction R09726. No gene is listed for this step.
5. Adenylated molybdopterin <=> Molybdoenzyme molybdenum cofactor. Adenylated molybdopterin + Molybdate <=> Molybdoenzyme molybdenum cofactor + AMP + H2O (R09735, EC 2.10.1.1). Catalysed by molybdopterin molybdotransferase: PHILAsVB114_00895, PHILAsVB114_06210.

[Phenylalanine biosynthesis, chorismate => phenylpyruvate => phenylalanine (module M00024, partly present)]
1. Chorismate <=> Prephenate (R01715, EC 5.4.99.5). Catalysed by chorismate mutase: PHILAsVB114_03595.
2. Prephenate <=> Phenylpyruvate. Prephenate <=> Phenylpyruvate + H2O + CO2 (R01373, EC 4.2.1.51). Catalysed by prephenate dehydratase: PHILAsVB114_00085.
3. Phenylpyruvate <=> L-Phenylalanine. L-Phenylalanine + 2-Oxoglutarate <=> Phenylpyruvate + L-Glutamate (R00694, EC 2.6.1.1, 2.6.1.9). Catalysed by aspartate aminotransferase: PHILAsVB114_01130; histidinol-phosphate aminotransferase: PHILAsVB114_04030.

[Tyrosine biosynthesis, chorismate => HPP => tyrosine (module M00025, partly present)]
1. Chorismate <=> Prephenate. Reaction R01715 (PHILAsVB114_03595), as in step 1 of module M00024.
2. Prephenate <=> 3-(4-Hydroxyphenyl)pyruvate. Prephenate + NAD+ <=> 3-(4-Hydroxyphenyl)pyruvate + CO2 + NADH + H+ (R01728, EC 1.3.1.12). Catalysed by prephenate dehydrogenase: PHILAsVB114_03590.
3. 3-(4-Hydroxyphenyl)pyruvate <=> L-Tyrosine. L-Tyrosine + 2-Oxoglutarate <=> 3-(4-Hydroxyphenyl)pyruvate + L-Glutamate (R00734, EC 2.6.1.1, 2.6.1.9). Catalysed by aspartate aminotransferase: PHILAsVB114_01130; histidinol-phosphate aminotransferase: PHILAsVB114_04030.

[GABA (gamma-Aminobutyrate) shunt (module M00027, partly present)]
1. L-Glutamate <=> 4-Aminobutanoate. Reaction R00261. No gene is listed for this step.
2. 4-Aminobutanoate <=> Succinate semialdehyde. 4-Aminobutanoate + 2-Oxoglutarate <=> Succinate semialdehyde + L-Glutamate (R01648, EC 2.6.1.19). Catalysed by 4-aminobutyrate aminotransferase / (S)-3-amino-2-methylpropionate transaminase / 5-aminovalerate transaminase: PHILAsVB114_02385.
3. Succinate semialdehyde <=> Succinate. Succinate semialdehyde + NAD+ + H2O <=> Succinate + NADH + H+ (R00713, EC 1.2.1.16). Catalysed by succinate-semialdehyde dehydrogenase / glutarate-semialdehyde dehydrogenase: PHILAsVB114_00325. Alternatively: Succinate semialdehyde + NADP+ + H2O <=> Succinate + NADPH + H+ (R00714, EC 1.2.1.16, 1.2.1.79). Catalysed by succinate-semialdehyde dehydrogenase / glutarate-semialdehyde dehydrogenase: PHILAsVB114_00325.

[C10-C20 isoprenoid biosynthesis, bacteria (module M00364, partly present)]
1. Dimethylallyl diphosphate + Isopentenyl diphosphate <=> Geranyl diphosphate. Dimethylallyl diphosphate + Isopentenyl diphosphate <=> Diphosphate + Geranyl diphosphate (R01658, EC 2.5.1.1). Catalysed by geranylgeranyl diphosphate synthase, type I: PHILAsVB114_04225.
2. Geranyl diphosphate + Isopentenyl diphosphate <=> trans,trans-Farnesyl diphosphate. Geranyl diphosphate + Isopentenyl diphosphate <=> Diphosphate + trans,trans-Farnesyl diphosphate (R02003, EC 2.5.1.10). Catalysed by geranylgeranyl diphosphate synthase, type I: PHILAsVB114_04225.
3. trans,trans-Farnesyl diphosphate + Isopentenyl diphosphate <=> Geranylgeranyl diphosphate. trans,trans-Farnesyl diphosphate + Isopentenyl diphosphate <=> Diphosphate + Geranylgeranyl diphosphate (R02061, EC 2.5.1.29). Catalysed by geranylgeranyl diphosphate synthase, type I: PHILAsVB114_04225.

[Pantothenate biosynthesis, valine/L-aspartate => pantothenate (module M00119, partly present)]
1. L-Valine <=> 3-Methyl-2-oxobutanoic acid. Reaction R01214 (PHILAsVB114_02300, PHILAsVB114_03110), as in step 5 of module M00019.
2. 3-Methyl-2-oxobutanoic acid <=> 2-Dehydropantoate. 5,10-Methylenetetrahydrofolate + 3-Methyl-2-oxobutanoic acid + H2O <=> Tetrahydrofolate + 2-Dehydropantoate (R01226, EC 2.1.2.11). Catalysed by 3-methyl-2-oxobutanoate hydroxymethyltransferase: PHILAsVB114_05430.
3. 2-Dehydropantoate <=> (R)-Pantoate. Reaction R02472. No gene is listed for this step.
4. New starting compound: L-Aspartate <=> beta-Alanine. Reaction R00489. No gene is listed for this step.
5. (R)-Pantoate + beta-Alanine <=> Pantothenate. ATP + (R)-Pantoate + beta-Alanine <=> AMP + Diphosphate + Pantothenate (R02473, EC 6.3.2.1). Catalysed by pantoate--beta-alanine ligase: PHILAsVB114_06500.

[Isoleucine biosynthesis, pyruvate => 2-oxobutanoate (module M00535, partly present)]
1. Pyruvate <=> (R)-2-Methylmalate. Reaction R07399. No gene is listed for this step.
2. (R)-2-Methylmalate <=> 2-Methylmaleate. (R)-2-Methylmalate <=> 2-Methylmaleate + H2O (R03896, EC 4.2.1.35). Catalysed by 3-isopropylmalate/(R)-2-methylmalate dehydratase large subunit: PHILAsVB114_02555; 3-isopropylmalate/(R)-2-methylmalate dehydratase small subunit: PHILAsVB114_02560.
3. 2-Methylmaleate <=> D-erythro-3-Methylmalate. 2-Methylmaleate + H2O <=> D-erythro-3-Methylmalate (R03898, EC 4.2.1.35). Catalysed by 3-isopropylmalate/(R)-2-methylmalate dehydratase large subunit: PHILAsVB114_02555; 3-isopropylmalate/(R)-2-methylmalate dehydratase small subunit: PHILAsVB114_02560.
4. D-erythro-3-Methylmalate <=> 2-Oxobutanoate. 2-Oxobutanoate + CO2 + NADH + H+ <=> D-erythro-3-Methylmalate + NAD+ (R00994, EC 1.1.1.85). Catalysed by 3-isopropylmalate dehydrogenase: PHILAsVB114_02295.

[Galactose degradation, Leloir pathway, galactose => alpha-D-glucose-1P (module M00632, partly present)]
1. D-Galactose <=> alpha-D-Galactose (R10619, EC 5.1.3.3). Catalysed by aldose 1-epimerase: PHILAsVB114_00610.
2. alpha-D-Galactose <=> alpha-D-Galactose 1-phosphate. Reaction R01092. No gene is listed for this step.
3. alpha-D-Galactose 1-phosphate + UDP-glucose <=> UDP-alpha-D-galactose + D-Glucose 1-phosphate. UDP-glucose + alpha-D-Galactose 1-phosphate <=> D-Glucose 1-phosphate + UDP-alpha-D-galactose (R00955, EC 2.7.7.12). Catalysed by UDPglucose--hexose-1-phosphate uridylyltransferase: PHILAsVB114_05320.
4. UDP-alpha-D-galactose <=> UDP-glucose. UDP-glucose <=> UDP-alpha-D-galactose (R00291, EC 5.1.3.2). Catalysed by UDP-glucose 4-epimerase: PHILAsVB114_05325.

[Serine biosynthesis, glycerate-3P => serine (module M00020, partly present)]
1. 3-Phospho-D-glycerate <=> 3-Phosphonooxypyruvate. Reaction R01513. No gene is listed for this step.
2. 3-Phosphonooxypyruvate <=> O-Phospho-L-serine. O-Phospho-L-serine + 2-Oxoglutarate <=> 3-Phosphonooxypyruvate + L-Glutamate (R04173, EC 2.6.1.52). Catalysed by phosphoserine aminotransferase: PHILAsVB114_00815.
3. O-Phospho-L-serine <=> L-Serine. O-Phospho-L-serine + H2O <=> L-Serine + Orthophosphate (R00582, EC 3.1.3.3). Catalysed by phosphoserine phosphatase: PHILAsVB114_03385.

[Methionine degradation (module M00035, partly present)]
1. L-Methionine <=> S-Adenosyl-L-methionine. Orthophosphate + Diphosphate + S-Adenosyl-L-methionine <=> ATP + L-Methionine + H2O (R00177, EC 2.5.1.6). Catalysed by S-adenosylmethionine synthetase: PHILAsVB114_03340.
2. S-Adenosyl-L-methionine <=> S-Adenosyl-L-homocysteine. Reaction R04858. No gene is listed for this step.
3. S-Adenosyl-L-homocysteine <=> L-Homocysteine. S-Adenosyl-L-homocysteine + H2O <=> Adenosine + L-Homocysteine (R00192, EC 3.13.2.1). Catalysed by adenosylhomocysteinase: PHILAsVB114_01870.
4. L-Serine + L-Homocysteine <=> L-Cystathionine. Reaction R01290. No gene is listed for this step.

[CDP-Abe biosynthesis, Glc-1P => CDP-Abe (module M01030, partly present)]
1. D-Glucose 1-phosphate <=> CDP-glucose. CTP + D-Glucose 1-phosphate <=> Diphosphate + CDP-glucose (R00956, EC 2.7.7.33). Catalysed by glucose-1-phosphate cytidylyltransferase: PHILAsVB114_06650.
2. CDP-glucose <=> CDP-4-dehydro-6-deoxy-D-glucose. CDP-glucose <=> CDP-4-dehydro-6-deoxy-D-glucose + H2O (R02426, EC 4.2.1.45). Catalysed by CDP-glucose 4,6-dehydratase: PHILAsVB114_06645.
3. CDP-4-dehydro-6-deoxy-D-glucose <=> CDP-4-dehydro-3,6-dideoxy-D-glucose. Reaction R03391 or R03392. No gene is listed for this step.
4. CDP-4-dehydro-3,6-dideoxy-D-glucose <=> CDP-abequose. Reaction R08711. No gene is listed for this step.

[Further reactions]
Acetoacetyl-[acp] <=> (3R)-3-Hydroxybutanoyl-[acyl-carrier protein]. (3R)-3-Hydroxybutanoyl-[acyl-carrier protein] + NADP+ <=> Acetoacetyl-[acp] + NADPH + H+ (R04533, EC 1.1.1.100). Catalysed by 3-oxoacyl-[acyl-carrier protein] reductase: PHILAsVB114_03755.
Butyryl-[acp] + Malonyl-[acyl-carrier protein] <=> 3-Oxohexanoyl-[acp]. Butyryl-[acp] + Malonyl-[acyl-carrier protein] <=> 3-Oxohexanoyl-[acp] + CO2 + Acyl-carrier protein (R04952, EC 2.3.1.179). Catalysed by 3-oxoacyl-[acyl-carrier-protein] synthase II: PHILAsVB114_05235.
3-Oxohexanoyl-[acp] <=> (3R)-3-Hydroxyhexanoyl-[acyl-carrier protein]. (3R)-3-Hydroxyhexanoyl-[acyl-carrier protein] + NADP+ <=> 3-Oxohexanoyl-[acp] + NADPH + H+ (R04953, EC 1.1.1.100). Catalysed by 3-oxoacyl-[acyl-carrier protein] reductase: PHILAsVB114_03755.
Hexanoyl-[acp] + Malonyl-[acyl-carrier protein] <=> 3-Oxooctanoyl-[acp]. Hexanoyl-[acp] + Malonyl-[acyl-carrier protein] <=> 3-Oxooctanoyl-[acp] + CO2 + Acyl-carrier protein (R04957, EC 2.3.1.179). Catalysed by 3-oxoacyl-[acyl-carrier-protein] synthase II: PHILAsVB114_05235.
3-Oxooctanoyl-[acp] <=> (3R)-3-Hydroxyoctanoyl-[acyl-carrier protein]. (3R)-3-Hydroxyoctanoyl-[acyl-carrier protein] + NADP+ <=> 3-Oxooctanoyl-[acp] + NADPH + H+ (R04536, EC 1.1.1.100). Catalysed by 3-oxoacyl-[acyl-carrier protein] reductase: PHILAsVB114_03755.
Octanoyl-[acp] + Malonyl-[acyl-carrier protein] <=> 3-Oxodecanoyl-[acp]. Octanoyl-[acp] + Malonyl-[acyl-carrier protein] <=> 3-Oxodecanoyl-[acp] + CO2 + Acyl-carrier protein (R04960, EC 2.3.1.179). Catalysed by 3-oxoacyl-[acyl-carrier-protein] synthase II: PHILAsVB114_05235.
3-Oxodecanoyl-[acp] <=> (3R)-3-Hydroxydecanoyl-[acyl-carrier protein]. (3R)-3-Hydroxydecanoyl-[acyl-carrier protein] + NADP+ <=> 3-Oxodecanoyl-[acp] + NADPH (R04534, EC 1.1.1.100). Catalysed by 3-oxoacyl-[acyl-carrier protein] reductase: PHILAsVB114_03755.
Decanoyl-[acp] + Malonyl-[acyl-carrier protein] <=> 3-Oxododecanoyl-[acp]. Decanoyl-[acp] + Malonyl-[acyl-carrier protein] <=> 3-Oxododecanoyl-[acp] + CO2 + Acyl-carrier protein (R04963, EC 2.3.1.179). Catalysed by 3-oxoacyl-[acyl-carrier-protein] synthase II: PHILAsVB114_05235.
3-Oxododecanoyl-[acp] <=> (3R)-3-Hydroxydodecanoyl-[acyl-carrier protein]. (3R)-3-Hydroxydodecanoyl-[acyl-carrier protein] + NADP+ <=> 3-Oxododecanoyl-[acp] + NADPH + H+ (R04964, EC 1.1.1.100). Catalysed by 3-oxoacyl-[acyl-carrier protein] reductase: PHILAsVB114_03755.
Dodecanoyl-[acyl-carrier protein] + Malonyl-[acyl-carrier protein] <=> 3-Oxotetradecanoyl-[acp]. Dodecanoyl-[acyl-carrier protein] + Malonyl-[acyl-carrier protein] <=> 3-Oxotetradecanoyl-[acp] + CO2 + Acyl-carrier protein (R04726, EC 2.3.1.179). Catalysed by 3-oxoacyl-[acyl-carrier-protein] synthase II: PHILAsVB114_05235.
3-Oxotetradecanoyl-[acp] <=> (3R)-3-Hydroxytetradecanoyl-[acyl-carrier protein]. (3R)-3-Hydroxytetradecanoyl-[acyl-carrier protein] + NADP+ <=> 3-Oxotetradecanoyl-[acp] + NADPH + H+ (R04566, EC 1.1.1.100). Catalysed by 3-oxoacyl-[acyl-carrier protein] reductase: PHILAsVB114_03755.
Tetradecanoyl-[acp] + Malonyl-[acyl-carrier protein] <=> 3-Oxohexadecanoyl-[acp]. Tetradecanoyl-[acp] + Malonyl-[acyl-carrier protein] <=> 3-Oxohexadecanoyl-[acp] + CO2 + Acyl-carrier protein (R04968, EC 2.3.1.179). Catalysed by 3-oxoacyl-[acyl-carrier-protein] synthase II: PHILAsVB114_05235.
3-Oxohexadecanoyl-[acp] <=> (3R)-3-Hydroxypalmitoyl-[acyl-carrier protein]. (3R)-3-Hydroxypalmitoyl-[acyl-carrier protein] + NADP+ <=> 3-Oxohexadecanoyl-[acp] + NADPH + H+ (R04543, EC 1.1.1.100). Catalysed by 3-oxoacyl-[acyl-carrier protein] reductase: PHILAsVB114_03755.
3-Oxopalmitoyl-CoA <=> Tetradecanoyl-CoA + Acetyl-CoA. Tetradecanoyl-CoA + Acetyl-CoA <=> CoA + 3-Oxopalmitoyl-CoA (R03991, EC 2.3.1.16). Catalysed by acetyl-CoA acyltransferase: PHILAsVB114_02780.
3-Oxotetradecanoyl-CoA <=> Lauroyl-CoA + Acetyl-CoA. Lauroyl-CoA + Acetyl-CoA <=> CoA + 3-Oxotetradecanoyl-CoA (R03858, EC 2.3.1.16). Catalysed by acetyl-CoA acyltransferase: PHILAsVB114_02780.
3-Oxododecanoyl-CoA <=> Decanoyl-CoA + Acetyl-CoA. Decanoyl-CoA + Acetyl-CoA <=> CoA + 3-Oxododecanoyl-CoA (R04742, EC 2.3.1.16). Catalysed by acetyl-CoA acyltransferase: PHILAsVB114_02780.
3-Oxodecanoyl-CoA <=> Octanoyl-CoA + Acetyl-CoA. Octanoyl-CoA + Acetyl-CoA <=> CoA + 3-Oxodecanoyl-CoA (R03778, EC 2.3.1.16). Catalysed by acetyl-CoA acyltransferase: PHILAsVB114_02780.
3-Oxooctanoyl-CoA <=> Hexanoyl-CoA + Acetyl-CoA. Hexanoyl-CoA + Acetyl-CoA <=> CoA + 3-Oxooctanoyl-CoA (R04747, EC 2.3.1.16). Catalysed by acetyl-CoA acyltransferase: PHILAsVB114_02780.
3-Oxohexanoyl-CoA <=> Butanoyl-CoA + Acetyl-CoA. Acetyl-CoA + Butanoyl-CoA <=> CoA + 3-Oxohexanoyl-CoA (R01177, EC 2.3.1.16). Catalysed by acetyl-CoA acyltransferase: PHILAsVB114_02780.
Acetoacetyl-CoA <=> Acetyl-CoA. 2 Acetyl-CoA <=> CoA + Acetoacetyl-CoA (R00238, EC 2.3.1.16). Catalysed by acetyl-CoA acyltransferase: PHILAsVB114_02780.
Propanoyl-CoA <=> (S)-Methylmalonyl-CoA. ATP + Propanoyl-CoA + HCO3- <=> ADP + Orthophosphate + (S)-Methylmalonyl-CoA (R01859, EC 6.4.1.3). Catalysed by acetyl-CoA/propionyl-CoA/long-chain acyl-CoA carboxylase, biotin carboxylase, biotin carboxyl carrier protein: PHILAsVB114_01635; acetyl-CoA/propionyl-CoA carboxylase carboxyl transferase subunit: PHILAsVB114_05240; propionyl-CoA/long-chain acyl-CoA carboxylase carboxyl transferase subunit: PHILAsVB114_01650.
Long-chain trans-2-enoyl-[acyl-carrier protein] => Long-chain acyl-[acyl-carrier protein]. Long-chain acyl-[acyl-carrier protein] + NAD+ <=> Long-chain trans-2-enoyl-[acyl-carrier protein] + NADH + H+ (R13261, EC 1.3.1.118). Catalysed by meromycolic acid enoyl-[acyl-carrier protein] reductase: PHILAsVB114_03750.
Very-long-chain trans-2-enoyl-[acyl-carrier protein] => Very-long-chain acyl-[acyl-carrier protein]. Very-long-chain acyl-[acyl-carrier protein] + NAD+ <=> Very-long-chain trans-2-enoyl-[acyl-carrier protein] + NADH + H+ (R13265, EC 1.3.1.118). Catalysed by meromycolic acid enoyl-[acyl-carrier protein] reductase: PHILAsVB114_03750.
Ultra-long-chain mono-unsaturated trans-2-enoyl-[acyl-carrier protein] <=> Ultra-long-chain mono-unsaturated acyl-[acyl-carrier protein]. Ultra-long-chain mono-unsaturated acyl-[acyl-carrier protein] + NAD+ <=> Ultra-long-chain mono-unsaturated trans-2-enoyl-[acyl-carrier protein] + NADH + H+ (R13269, EC 1.3.1.118). Catalysed by meromycolic acid enoyl-[acyl-carrier protein] reductase: PHILAsVB114_03750.
Ultra-long-chain di-unsaturated trans-2-enoyl-[acyl-carrier protein] <=> Ultra-long-chain di-unsaturated acyl-[acyl-carrier protein]. Ultra-long-chain di-unsaturated acyl-[acyl-carrier protein] + NAD+ <=> Ultra-long-chain di-unsaturated trans-2-enoyl-[acyl-carrier protein] + NADH + H+ (R13273, EC 1.3.1.118). Catalysed by meromycolic acid enoyl-[acyl-carrier protein] reductase: PHILAsVB114_03750.
3-Oxo-OPC8-CoA <=> OPC6-CoA. OPC6-CoA + Acetyl-CoA <=> CoA + 3-Oxo-OPC8-CoA (R07891, EC 2.3.1.16). Catalysed by acetyl-CoA acyltransferase: PHILAsVB114_02780.
3-Oxo-OPC6-CoA <=> OPC4-CoA. OPC4-CoA + Acetyl-CoA <=> CoA + 3-Oxo-OPC6-CoA (R07895, EC 2.3.1.16). Catalysed by acetyl-CoA acyltransferase: PHILAsVB114_02780.
3-Oxo-OPC4-CoA <=> (+)-7-Isojasmonic acid CoA. (+)-7-Isojasmonic acid CoA + Acetyl-CoA <=> CoA + 3-Oxo-OPC4-CoA (R07899, EC 2.3.1.16). Catalysed by acetyl-CoA acyltransferase: PHILAsVB114_02780.
2-Oxoglutarate <=> L-Glutamate. L-Glutamate + NADP+ + H2O <=> 2-Oxoglutarate + Ammonia + NADPH + H+ (R00248, EC 1.4.1.13, 1.4.1.3). Catalysed by glutamate dehydrogenase (NAD(P)+): PHILAsVB114_00240; glutamate synthase (NADPH) large chain: PHILAsVB114_03960; glutamate synthase (NADPH) small chain: gltD (PHILAsVB114_03955).
5'-Methylthioadenosine <=> S-Methyl-5-thio-D-ribose 1-phosphate. 5'-Methylthioadenosine + Orthophosphate <=> Adenine + S-Methyl-5-thio-D-ribose 1-phosphate (R01402, EC 2.4.2.28). Catalysed by purine-nucleoside/S-methyl-5'-thioadenosine phosphorylase / adenosine deaminase: PHILAsVB114_04080.
Dolichyl phosphate D-mannose + [Protein]-L-serine <=> (Man)1 (Ser/Thr)1. Dolichyl phosphate D-mannose + [Protein]-L-serine <=> Dolichyl phosphate + G13027 (R07620, EC 2.4.1.109). Catalysed by dolichyl-phosphate-mannose-protein mannosyltransferase: PHILAsVB114_00910.
5-Aminopentanoate <=> 5-Oxopentanoate. 5-Aminopentanoate + 2-Oxoglutarate <=> 5-Oxopentanoate + L-Glutamate (R02274, EC 2.6.1.48). Catalysed by 4-aminobutyrate aminotransferase / (S)-3-amino-2-methylpropionate transaminase / 5-aminovalerate transaminase: PHILAsVB114_02385.
5-Oxopentanoate <=> Glutarate. 5-Oxopentanoate + NAD+ + H2O <=> Glutarate + NADH + H+ (R02401, EC 1.2.1.20). Catalysed by succinate-semialdehyde dehydrogenase / glutarate-semialdehyde dehydrogenase: PHILAsVB114_00325.
L-2-Aminoadipate <=> 2-Oxoadipate. L-2-Aminoadipate + 2-Oxoglutarate <=> 2-Oxoadipate + L-Glutamate (R01939, EC 2.6.1.39). Catalysed by 2-aminoadipate transaminase: PHILAsVB114_06860.
alpha-D-Glucose 6-phosphate <=> beta-D-Glucose 6-phosphate (R02739, EC 5.3.1.9). Catalysed by glucose-6-phosphate isomerase: PHILAsVB114_03830.
L-Glutamate <=> L-Glutamyl-tRNA(Glu). tRNA(Glu) + L-Glutamate + ATP <=> L-Glutamyl-tRNA(Glu) + Diphosphate + AMP (R05578, EC 6.1.1.17). Catalysed by glutamyl-tRNA synthetase: PHILAsVB114_05060.
(S)-4-Amino-5-oxopentanoate <=> 5-Aminolevulinate. 5-Aminolevulinate <=> (S)-4-Amino-5-oxopentanoate (R02272, EC 5.4.3.8). Catalysed by glutamate-1-semialdehyde 2,1-aminomutase: PHILAsVB114_00255, PHILAsVB114_00615.
Glyoxylate + L-Glutamate <=> 2-Oxoglutarate + Glycine. Glycine + 2-Oxoglutarate <=> Glyoxylate + L-Glutamate (R00372, EC 2.6.1.-). Catalysed by 2-aminoadipate transaminase: PHILAsVB114_06860.
Glyoxylate <=> Glycine. L-Alanine + Glyoxylate <=> Pyruvate + Glycine (R00369, EC 2.6.1.-). Catalysed by 2-aminoadipate transaminase: PHILAsVB114_06860.
Malonyl-[acp] methyl ester <=> 3-Ketoglutaryl-[acp] methyl ester. Malonyl-[acp] methyl ester + Malonyl-[acyl-carrier protein] <=> 3-Ketoglutaryl-[acp] methyl ester + CO2 + Acyl-carrier protein (R10115, EC 2.3.1.179). Catalysed by 3-oxoacyl-[acyl-carrier-protein] synthase II: PHILAsVB114_05235.
3-Ketoglutaryl-[acp] methyl ester <=> 3-Hydroxyglutaryl-[acp] methyl ester. 3-Ketoglutaryl-[acp] methyl ester + NADPH + H+ <=> 3-Hydroxyglutaryl-[acp] methyl ester + NADP+ (R10116, EC 1.1.1.100). Catalysed by 3-oxoacyl-[acyl-carrier protein] reductase: PHILAsVB114_03755.
Glutaryl-[acp] methyl ester <=> 3-Ketopimeloyl-[acp] methyl ester. Glutaryl-[acp] methyl ester + Malonyl-[acyl-carrier protein] <=> 3-Ketopimeloyl-[acp] methyl ester + CO2 + Acyl-carrier protein (R10119, EC 2.3.1.179). Catalysed by 3-oxoacyl-[acyl-carrier-protein] synthase II: PHILAsVB114_05235.
3-Ketopimeloyl-[acp] methyl ester <=> 3-Hydroxypimeloyl-[acp] methyl ester. 3-Ketopimeloyl-[acp] methyl ester + NADPH + H+ <=> 3-Hydroxypimeloyl-[acp] methyl ester + NADP+ (R10120, EC 1.1.1.100). Catalysed by 3-oxoacyl-[acyl-carrier protein] reductase: PHILAsVB114_03755.
Guanosine <=> alpha-D-Ribose 1-phosphate. Guanosine + Orthophosphate <=> Guanine + alpha-D-Ribose 1-phosphate (R02147, EC 2.4.2.1). Catalysed by purine-nucleoside phosphorylase: PHILAsVB114_01630; purine-nucleoside/S-methyl-5'-thioadenosine phosphorylase / adenosine deaminase: PHILAsVB114_04080.
Thiamin monophosphate <=> Thiamin diphosphate. ATP + Thiamin monophosphate <=> ADP + Thiamin diphosphate (R00617, EC 2.7.4.16). Catalysed by thiamine-monophosphate kinase: PHILAsVB114_02585.
2-Methoxy-6-all-trans-polyprenyl-1,4-benzoquinol <=> 5-Methoxy-2-methyl-3-(all-trans-polyprenyl)benzene-1,4-diol. S-Adenosyl-L-methionine + 2-Methoxy-6-all-trans-polyprenyl-1,4-benzoquinol <=> S-Adenosyl-L-homocysteine + 5-Methoxy-2-methyl-3-(all-trans-polyprenyl)benzene-1,4-diol (R09737, EC 2.1.1.201). Catalysed by demethylmenaquinone methyltransferase / 2-methoxy-6-polyprenyl-1,4-benzoquinol methylase: PHILAsVB114_06340.
UDP-glucose <=> UDP-glucuronate. UDP-glucose + H2O + 2 NAD+ <=> UDP-glucuronate + 2 NADH + 2 H+ (R00286, EC 1.1.1.22). Catalysed by UDPglucose 6-dehydrogenase: PHILAsVB114_01675.
D-Xylulose <=> D-Xylulose 5-phosphate. ATP + D-Xylulose <=> ADP + D-Xylulose 5-phosphate (R01639, EC 2.7.1.17). Catalysed by xylulokinase: PHILAsVB114_00180, PHILAsVB114_04285.
trans-Cinnamate <=> cis-3-(3-Carboxyethenyl)-3,5-cyclohexadiene-1,2-diol. trans-Cinnamate + Oxygen + NADH + H+ <=> cis-3-(3-Carboxyethenyl)-3,5-cyclohexadiene-1,2-diol + NAD+ (R06783, EC 1.14.12.19). Catalysed by 3-phenylpropionate/trans-cinnamate dioxygenase ferredoxin component: PHILAsVB114_03795.
3-Oxoadipyl-CoA <=> Succinyl-CoA. Succinyl-CoA + Acetyl-CoA <=> CoA + 3-Oxoadipyl-CoA (R00829, EC 2.3.1.16). Catalysed by acetyl-CoA acyltransferase: PHILAsVB114_02780.
(Z)-But-2-ene-1,2,3-tricarboxylate <=> (2S,3R)-3-Hydroxybutane-1,2,3-tricarboxylate. (2S,3R)-3-Hydroxybutane-1,2,3-tricarboxylate <=> (Z)-But-2-ene-1,2,3-tricarboxylate + H2O (R04425, EC 4.2.1.99). Catalysed by aconitate hydratase A / 2-methylisocitrate dehydratase: PHILAsVB114_02765.
L-Leucine <=> 4-Methyl-2-oxopentanoate. L-Leucine + 2-Oxoglutarate <=> 4-Methyl-2-oxopentanoate + L-Glutamate (R01090, EC 2.6.1.42). Catalysed by branched-chain amino acid aminotransferase: PHILAsVB114_02300, PHILAsVB114_03110.
Oxaloacetate <=> L-Aspartate. L-Aspartate + 2-Oxoglutarate <=> Oxaloacetate + L-Glutamate (R00355, EC 2.6.1.1). Catalysed by aspartate aminotransferase: PHILAsVB114_01130.
Anthraniloyl-CoA <=> 2-Methylquinolin-4-ol. Anthraniloyl-CoA + 2 Malonyl-CoA <=> 2-Methylquinolin-4-ol + 3 CO2 + 3 CoA (R12049, EC 2.3.1.-). Catalysed by acyl carrier protein: PHILAsVB114_05230.
Indoleglycerol phosphate <=> Indole. Indoleglycerol phosphate <=> Indole + D-Glyceraldehyde 3-phosphate (R02340, EC 4.2.1.20). Catalysed by tryptophan synthase alpha chain: PHILAsVB114_03985; tryptophan synthase beta chain: PHILAsVB114_03990.
Acetate <=> Acetyl-CoA. ATP + Acetate + CoA <=> AMP + Diphosphate + Acetyl-CoA (R00235, EC 6.2.1.1). Catalysed by acetyl-CoA synthetase: PHILAsVB114_00395.
